Nucleotide Salvage Pathway in Pseudomonas putida KT2440
Subsystem of lb-wt_transition_phaseContext_Model (extrevaro/e-merlin), a genome-scale metabolic model of Pseudomonas putida KT2440. It holds 64 reactions and 44 genes.
The model file names no subsystems; reactions are grouped by the subsystem or pathway that their identifiers have in BiGG, VMH, KEGG or MetaCyc, so a group may be only a fragment of its pathway.

1. AMP nucleosidase, EC 3.2.2.4
   AMP C10H12N5O7P + H2O → Adenine + Alpha-D-Ribose 5-phosphate  (cytosol)
   Genes: PP_4779

2. Adenine phosphoribosyltransferase, EC 2.4.2.7, 2.4.2.8
   Adenine + 5-Phospho-alpha-D-ribose 1-diphosphate → AMP C10H12N5O7P + Diphosphate  (cytosol)
   Genes: PP_4266

3. Ap4A synthetase, EC 2.7.7
   2 ATP C10H12N5O13P3 + H+ → P1,P4-Bis(5'-adenosyl) tetraphosphate + Diphosphate  (cytosol)
   Genes: PP_1496 or PP_3279

4. Cytosine deaminase, EC 3.5.4.1
   Cytosine + H+ + H2O → Ammonium + Uracil  (cytosol)
   Genes: PP_3189

5. Pyrimidine-nucleoside phosphorylase (uracil), EC 2.4.2.2, 2.4.2.3
   Phosphate + Uridine ⇌ Alpha-D-Ribose 1-phosphate + Uracil  (cytosol)

6. Uracil phosphoribosyltransferase, EC 2.4.2.9
   5-Phospho-alpha-D-ribose 1-diphosphate + Uracil → Diphosphate + UMP C9H11N2O9P  (cytosol)
   Genes: PP_0746 or PP_4997

7. UMP kinase, EC 2.7.4.14, 2.7.4.22, 2.7.4.4
   ATP C10H12N5O13P3 + UMP C9H11N2O9P ⇌ ADP C10H12N5O10P2 + UDP C9H11N2O12P2  (cytosol)
   Genes: PP_1593 or PP_1771

8. Nucleoside-diphosphate kinase (ATP:UDP), EC 2.7.4.6
   ATP C10H12N5O13P3 + UDP C9H11N2O12P2 ⇌ ADP C10H12N5O10P2 + UTP C9H11N2O15P3  (cytosol)
   Genes: PP_0849 or PP_1506

9. Nucleoside triphosphate pyrophosphorylase (utp), EC 3.6.1.8, 3.6.1.9
   H2O + UTP C9H11N2O15P3 → H+ + Diphosphate + UMP C9H11N2O9P  (cytosol)
   Genes: PP_0936 or PP_1657

10. Ribonucleoside-diphosphate reductase (UDP), EC 1.17.4.1
   UDP C9H11N2O12P2 + Reduced thioredoxin → DUDP C9H11N2O11P2 + H2O + Oxidized thioredoxin  (cytosol)
   Genes: (PP_0510 and PP_1177 and PP_1179) or (PP_1177 and PP_1179 and PP_5069) or (PP_1177 and PP_1179 and PP_5215)

11. Nucleoside-diphosphate kinase (ATP:dUDP), EC 2.7.4.6
   ATP C10H12N5O13P3 + DUDP C9H11N2O11P2 ⇌ ADP C10H12N5O10P2 + DUTP C9H11N2O14P3  (cytosol)
   Genes: PP_0849 or PP_1506

12. Uridylate kinase (dUMP), EC 2.7.4.13, 2.7.4.4, 2.7.4.9
   ATP C10H12N5O13P3 + DUMP C9H11N2O8P ⇌ ADP C10H12N5O10P2 + DUDP C9H11N2O11P2  (cytosol)
   Genes: PP_1593

13. Guanylate cyclase, EC 4.6.1.1, 4.6.1.2
   GTP C10H12N5O14P3 → 3',5'-Cyclic GMP + Diphosphate  (cytosol)
   Genes: PP_0129 or PP_0165 or PP_1494 or PP_3581 or PP_4405 or PP_4670

14. 3',5'-cyclic-nucleotide phosphodiesterase, EC 3.1.4.17, 3.1.4.35
   3',5'-Cyclic GMP + H2O → H+ + GMP C10H12N5O8P  (cytosol)
   Genes: PP_0914 or PP_1144 or PP_1761 or PP_3435

15. Guanylate kinase (GMP:ATP), EC 2.7.4.8
   ATP C10H12N5O13P3 + GMP C10H12N5O8P ⇌ ADP C10H12N5O10P2 + GDP C10H12N5O11P2  (cytosol)
   Genes: PP_5296

16. Guanine deaminase, EC 3.5.4.3
   H+ + Guanine + H2O → Ammonium + Xanthine  (cytosol)
   Genes: PP_4281

17. Xanthine dehydrogenase, EC 1.17.1.4
   H2O + NAD+ + Xanthine → H+ + NADH + Urate C5H4N4O3  (cytosol)
   Genes: PP_4278 and PP_4279

18. Xanthine phosphoribosyltransferase, EC 2.4.2.22, 2.4.2.8
   5-Phospho-alpha-D-ribose 1-diphosphate + Xanthine → Diphosphate + Xanthosine 5'-phosphate  (cytosol)
   Genes: PP_0747 or PP_5256

19. Inosine hydrolase, EC 3.2.2.1, 3.2.2.2, 3.2.2.8
   Inosine + H2O → Hypoxanthine + D-Ribose  (cytosol)
   Genes: PP_2460

20. Hypoxanthine dehydrogenase, EC 1.17.1.4
   H2O + Hypoxanthine + NAD+ → H+ + NADH + Xanthine  (cytosol)
   Genes: PP_4278 and PP_4279

21. Hypoxanthine phosphoribosyltransferase (Hypoxanthine), EC 2.4.2.8
   Hypoxanthine + 5-Phospho-alpha-D-ribose 1-diphosphate → IMP C10H11N4O8P + Diphosphate  (cytosol)
   Genes: PP_0747

22. Nucleoside-diphosphate kinase (ATP:GDP), EC 2.7.4.6
   ATP C10H12N5O13P3 + GDP C10H12N5O11P2 ⇌ ADP C10H12N5O10P2 + GTP C10H12N5O14P3  (cytosol)
   Genes: PP_0849 or PP_1506

23. Nicotinate-nucleotide adenylyltransferase, EC 2.7.7.1, 2.7.7.18
   ATP C10H12N5O13P3 + H+ + Nicotinate D-ribonucleotide ⇌ Deamino-NAD+ + Diphosphate  (cytosol)
   Genes: PP_4810

24. 5'-nucleotidase (XMP), EC 3.1.3.5
   H2O + Xanthosine 5'-phosphate → Phosphate + Xanthosine  (periplasm)
   Genes: PP_1414

25. 5'-nucleotidase (IMP), EC 3.1.3.5, 3.1.3.99
   IMP C10H11N4O8P + H2O → Inosine + Phosphate  (periplasm)
   Genes: PP_1414

26. 5'-nucleotidase (dIMP) (periplasm)
   DIMP C10H12N4O7P + H2O → Deoxyinosine + Phosphate  (periplasm)
   Genes: PP_1414

27. 5'-nucleotidase (dUMP), EC 3.1.3.5, 3.1.3.89
   DUMP C9H11N2O8P + H2O → Deoxyuridine + Phosphate  (periplasm)
   Genes: PP_1414

28. 5'-nucleotidase (UMP), EC 3.1.3.5
   H2O + UMP C9H11N2O9P → Phosphate + Uridine  (periplasm)
   Genes: PP_1414

29. 5'-nucleotidase (dCMP), EC 3.1.3.5, 3.1.3.89
   DCMP C9H12N3O7P + H2O → Deoxycytidine + Phosphate  (periplasm)
   Genes: PP_1414

30. 5'-nucleotidase (CMP), EC 3.1.3.5, 3.1.3.91
   CMP C9H12N3O8P + H2O → Cytidine + Phosphate  (periplasm)
   Genes: PP_1414

31. 5'-nucleotidase (dTMP), EC 3.1.3.35, 3.1.3.5, 3.1.3.89
   DTMP C10H13N2O8P + H2O → Phosphate + Thymidine C10H14N2O5  (periplasm)
   Genes: PP_1414

32. 5'-nucleotidase (dAMP), EC 3.1.3.5, 3.1.3.89
   DAMP C10H12N5O6P + H2O → Deoxyadenosine + Phosphate  (periplasm)
   Genes: PP_1414

33. 5'-nucleotidase (AMP), EC 3.1.3.5
   AMP C10H12N5O7P + H2O → Adenosine + Phosphate  (periplasm)
   Genes: PP_1414

34. 5'-nucleotidase (dGMP), EC 3.1.3.5, 3.1.3.89
   DGMP C10H12N5O7P + H2O → Deoxyguanosine + Phosphate  (periplasm)
   Genes: PP_1414

35. 5'-nucleotidase (GMP), EC 3.1.3.5
   GMP C10H12N5O8P + H2O → Guanosine + Phosphate  (periplasm)
   Genes: PP_1414

36. Nucleoside-triphosphatase (GTP), EC 3.6.1.15, 3.6.1.5, 3.6.5.1
   GTP C10H12N5O14P3 + H2O → GDP C10H12N5O11P2 + H+ + Phosphate  (cytosol)
   Genes: PP_4639 or PP_4893 or PP_4903

37. Nucleoside triphosphate pyrophosphorylase (gtp), EC 3.6.1.-, 3.6.1.8, 3.6.1.9
   GTP C10H12N5O14P3 + H2O → H+ + GMP C10H12N5O8P + Diphosphate  (cytosol)
   Genes: PP_1657

38. Nucleoside triphosphate pyrophosphorylase (atp), EC 3.6.1.8, 3.6.1.9
   ATP C10H12N5O13P3 + H2O → AMP C10H12N5O7P + H+ + Diphosphate  (cytosol)
   Genes: PP_1657

39. Nucleoside triphosphate tripolyhydrolase
   GTP C10H12N5O14P3 + H2O → Guanosine + Inorganic triphosphate  (cytosol)
   Genes: PP_2102

40. Ribonucleoside-diphosphate reductase (ADP), EC 1.17.4.1
   ADP C10H12N5O10P2 + Reduced thioredoxin → DADP C10H12N5O9P2 + H2O + Oxidized thioredoxin  (cytosol)
   Genes: (PP_0510 and PP_1177 and PP_1179) or (PP_1177 and PP_1179 and PP_5069) or (PP_1177 and PP_1179 and PP_5215)

41. Nucleoside-diphosphate kinase (ATP:dADP), EC 2.7.4.6
   ATP C10H12N5O13P3 + DADP C10H12N5O9P2 ⇌ ADP C10H12N5O10P2 + DATP C10H12N5O12P3  (cytosol)
   Genes: PP_0849 or PP_1506

42. Nucleoside triphosphate pyrophosphorylase (datp), EC 3.6.1.19, 3.6.1.9
   DATP C10H12N5O12P3 + H2O → DAMP C10H12N5O6P + H+ + Diphosphate  (cytosol)
   Genes: PP_1657

43. Deoxyadenylate kinase, EC 2.7.4.11, 2.7.4.13, 2.7.4.3
   ATP C10H12N5O13P3 + DAMP C10H12N5O6P ⇌ ADP C10H12N5O10P2 + DADP C10H12N5O9P2  (cytosol)
   Genes: PP_1506

44. Ribonucleoside-diphosphate reductase (GDP), EC 1.17.4.1
   GDP C10H12N5O11P2 + Reduced thioredoxin → DGDP C10H12N5O10P2 + H2O + Oxidized thioredoxin  (cytosol)
   Genes: (PP_0510 and PP_1177 and PP_1179) or (PP_1177 and PP_1179 and PP_5069) or (PP_1177 and PP_1179 and PP_5215)

45. Nucleoside-diphosphate kinase (ATP:dGDP), EC 2.7.4.6
   ATP C10H12N5O13P3 + DGDP C10H12N5O10P2 ⇌ ADP C10H12N5O10P2 + DGTP C10H12N5O13P3  (cytosol)
   Genes: PP_0849 or PP_1506

46. Nucleoside triphosphate pyrophosphorylase (dgtp), EC 3.6.1.-, 3.6.1.19, 3.6.1.9
   DGTP C10H12N5O13P3 + H2O → DGMP C10H12N5O7P + H+ + Diphosphate  (cytosol)
   Genes: PP_1657

47. Nucleoside triphosphate tripolyhydrolase, EC 3.1.5.1
   DGTP C10H12N5O13P3 + H2O → Deoxyguanosine + Inorganic triphosphate  (cytosol)
   Genes: PP_2102

48. Thymidylate synthase, EC 2.1.1.45
   DUMP C9H11N2O8P + 5,10-Methylenetetrahydrofolate → DTMP C10H13N2O8P + 7,8-Dihydrofolate  (cytosol)
   Genes: PP_5141

49. DTMP kinase, EC 2.7.4.12, 2.7.4.13, 2.7.4.9
   ATP C10H12N5O13P3 + DTMP C10H13N2O8P ⇌ ADP C10H12N5O10P2 + DTDP C10H13N2O11P2  (cytosol)

50. Nucleoside-diphosphate kinase (ATP:dTDP), EC 2.7.4.6
   ATP C10H12N5O13P3 + DTDP C10H13N2O11P2 ⇌ ADP C10H12N5O10P2 + DTTP C10H13N2O14P3  (cytosol)
   Genes: PP_0849 or PP_1506

51. Nucleoside triphosphate pyrophosphorylase (dttp), EC 3.6.1.19, 3.6.1.9
   DTTP C10H13N2O14P3 + H2O → DTMP C10H13N2O8P + H+ + Diphosphate  (cytosol)
   Genes: PP_0936 or PP_1657

52. Xanthosine hydrolase, EC 3.2.2.1
   H2O + Xanthosine → D-Ribose + Xanthine  (cytosol)
   Genes: PP_2460

53. Adenylate kinase, EC 2.7.4.3
   ATP C10H12N5O13P3 + AMP C10H12N5O7P ⇌ 2 ADP C10H12N5O10P2  (cytosol)
   Genes: PP_1506

54. Adentylate kinase (GTP), EC 2.7.4.10, 2.7.4.4
   AMP C10H12N5O7P + GTP C10H12N5O14P3 ⇌ ADP C10H12N5O10P2 + GDP C10H12N5O11P2  (cytosol)
   Genes: PP_1506

55. Adentylate kinase (ITP)
   AMP C10H12N5O7P + ITP C10H11N4O14P3 ⇌ ADP C10H12N5O10P2 + IDP C10H11N4O11P2  (cytosol)
   Genes: PP_1506

56. Adenosine kinase, EC 2.7.1.20, 2.7.1.74
   Adenosine + ATP C10H12N5O13P3 → ADP C10H12N5O10P2 + AMP C10H12N5O7P + H+  (cytosol)
   Genes: PP_1506

57. ADPribose diphosphatase, EC 3.6.1.13
   ADPribose C15H21N5O14P2 + H2O → AMP C10H12N5O7P + 2 H+ + Alpha-D-Ribose 5-phosphate  (cytosol)
   Genes: PP_0260 or PP_4919

58. Cytidylate kinase (CMP), EC 2.7.4.14, 2.7.4.25
   ATP C10H12N5O13P3 + CMP C9H12N3O8P ⇌ ADP C10H12N5O10P2 + CDP C9H12N3O11P2  (cytosol)
   Genes: PP_1771

59. Nucleoside-diphosphate kinase (ATP:CDP), EC 2.7.4.6
   ATP C10H12N5O13P3 + CDP C9H12N3O11P2 ⇌ ADP C10H12N5O10P2 + CTP C9H12N3O14P3  (cytosol)
   Genes: PP_0849 or PP_1506

60. Nucleoside triphosphate pyrophosphorylase (ctp), EC 3.6.1.65, 3.6.1.8, 3.6.1.9
   CTP C9H12N3O14P3 + H2O → CMP C9H12N3O8P + H+ + Diphosphate  (cytosol)
   Genes: PP_1657

61. Ribonucleoside-diphosphate reductase (CDP), EC 1.17.4.1
   CDP C9H12N3O11P2 + Reduced thioredoxin → DCDP C9H12N3O10P2 + H2O + Oxidized thioredoxin  (cytosol)
   Genes: (PP_0510 and PP_1177 and PP_1179) or (PP_1177 and PP_1179 and PP_5069) or (PP_1177 and PP_1179 and PP_5215)

62. Cytidylate kinase (dCMP), EC 2.7.4.13, 2.7.4.14, 2.7.4.25
   ATP C10H12N5O13P3 + DCMP C9H12N3O7P ⇌ ADP C10H12N5O10P2 + DCDP C9H12N3O10P2  (cytosol)
   Genes: PP_1771

63. Nucleoside-diphosphate kinase (ATP:dCDP), EC 2.7.4.6
   ATP C10H12N5O13P3 + DCDP C9H12N3O10P2 ⇌ ADP C10H12N5O10P2 + DCTP C9H12N3O13P3  (cytosol)
   Genes: PP_0849 or PP_1506

64. Nucleoside triphosphate pyrophosphorylase (dctp), EC 3.6.1.12, 3.6.1.65, 3.6.1.9
   DCTP C9H12N3O13P3 + H2O → DCMP C9H12N3O7P + H+ + Diphosphate  (cytosol)
   Genes: PP_1657